Biosynthesis of nucleotide sugars - Nocardiopsis changdeensis
KEGG pathway ncg01250
Organism: Nocardiopsis changdeensis (Prokaryotes > Bacteria > Actinomycetota > Nocardiopsis)
The steps and any description are KEGG's general ones. This genome's genes are matched to them by orthology.
Only part of this genome's gene assignments is listed here.
Class: Pathway map

UDP-MurNAc biosynthesis, Fru-6P => UDP-MurNAc (module M00995, complete in this genome):
Step 1: D-Fructose 6-phosphate => D-Glucosamine 6-phosphate. L-Glutamine + D-Fructose 6-phosphate <=> L-Glutamate + D-Glucosamine 6-phosphate (R00768, EC 2.6.1.16). Catalysed by glutamine---fructose-6-phosphate transaminase (isomerizing): glmS (KGD84_03945), KGD84_05815.
Step 2: D-Glucosamine 6-phosphate => alpha-D-Glucosamine 1-phosphate. alpha-D-Glucosamine 1-phosphate <=> D-Glucosamine 6-phosphate (R02060, EC 5.4.2.10). Catalysed by phosphoglucosamine mutase: KGD84_27985.
Step 3: alpha-D-Glucosamine 1-phosphate => N-Acetyl-alpha-D-glucosamine 1-phosphate. Acetyl-CoA + alpha-D-Glucosamine 1-phosphate <=> CoA + N-Acetyl-alpha-D-glucosamine 1-phosphate (R05332, EC 2.3.1.157). Catalysed by bifunctional UDP-N-acetylglucosamine pyrophosphorylase / glucosamine-1-phosphate N-acetyltransferase: glmU (KGD84_04600).
Step 4: N-Acetyl-alpha-D-glucosamine 1-phosphate => UDP-N-acetyl-alpha-D-glucosamine. UTP + N-Acetyl-alpha-D-glucosamine 1-phosphate <=> Diphosphate + UDP-N-acetyl-alpha-D-glucosamine (R00416, EC 2.7.7.23). Catalysed by bifunctional UDP-N-acetylglucosamine pyrophosphorylase / glucosamine-1-phosphate N-acetyltransferase: glmU.
Step 5: UDP-N-acetyl-alpha-D-glucosamine => UDP-N-acetyl-3-(1-carboxyvinyl)-D-glucosamine. Phosphoenolpyruvate + UDP-N-acetyl-alpha-D-glucosamine <=> UDP-N-acetyl-3-(1-carboxyvinyl)-D-glucosamine + Orthophosphate (R00660, EC 2.5.1.7). Catalysed by UDP-N-acetylglucosamine 1-carboxyvinyltransferase: KGD84_06510, murA (KGD84_30850).
Step 6: UDP-N-acetyl-3-(1-carboxyvinyl)-D-glucosamine => UDP-N-acetylmuramate. UDP-N-acetylmuramate + NAD+ <=> UDP-N-acetyl-3-(1-carboxyvinyl)-D-glucosamine + NADH + H+ (R03191, EC 1.3.1.98). Catalysed by UDP-N-acetylmuramate dehydrogenase: KGD84_28260. Alternatively: UDP-N-acetylmuramate + NADP+ <=> UDP-N-acetyl-3-(1-carboxyvinyl)-D-glucosamine + NADPH + H+ (R03192, EC 1.3.1.98). Catalysed by UDP-N-acetylmuramate dehydrogenase: KGD84_28260.

GDP-Man biosynthesis, Fru-6P => GDP-Man (module M01000, complete in this genome):
Step 1: D-Fructose 6-phosphate <=> D-Mannose 6-phosphate. D-Mannose 6-phosphate <=> D-Fructose 6-phosphate (R00772, EC 5.3.1.8). Catalysed by mannose-6-phosphate isomerase: manA (KGD84_08675).
Step 2: D-Mannose 6-phosphate <=> D-Mannose 1-phosphate (R01818, EC 5.4.2.8). Catalysed by phosphomannomutase: KGD84_05685, KGD84_08960; mannose-1-phosphate guanylyltransferase / phosphomannomutase: KGD84_21130.
Step 3: D-Mannose 1-phosphate => GDP-mannose. GTP + D-Mannose 1-phosphate <=> Diphosphate + GDP-mannose (R00885, EC 2.7.7.13). Catalysed by mannose-1-phosphate guanylyltransferase / phosphomannomutase: KGD84_21130.

UDP-Gal biosynthesis, Gal => UDP-Gal (module M00554, complete in this genome):
Step 1: alpha-D-Galactose => alpha-D-Galactose 1-phosphate. ATP + alpha-D-Galactose <=> ADP + alpha-D-Galactose 1-phosphate (R01092, EC 2.7.1.6). Catalysed by galactokinase: KGD84_04760, galK (KGD84_28970).
Step 2: alpha-D-Galactose 1-phosphate => UDP-alpha-D-galactose. UDP-glucose + alpha-D-Galactose 1-phosphate <=> D-Glucose 1-phosphate + UDP-alpha-D-galactose (R00955, EC 2.7.7.12). Catalysed by UDPglucose--hexose-1-phosphate uridylyltransferase: galT (KGD84_28965).

UDP-Glc biosynthesis, Glc => UDP-Glc (module M00549, partly present):
Step 1: alpha-D-Glucose => alpha-D-Glucose 6-phosphate. ATP + alpha-D-Glucose <=> ADP + alpha-D-Glucose 6-phosphate (R01786, EC 2.7.1.2). Catalysed by glucokinase: KGD84_09525, KGD84_27980. Alternatively: Polyphosphate + alpha-D-Glucose <=> Polyphosphate + alpha-D-Glucose 6-phosphate (R02189, EC 2.7.1.63). Catalysed by polyphosphate glucokinase: KGD84_21035.
Step 2: alpha-D-Glucose 6-phosphate => D-Glucose 1-phosphate. Reaction R00959.
Step 3: D-Glucose 1-phosphate => UDP-glucose. UTP + D-Glucose 1-phosphate <=> Diphosphate + UDP-glucose (R00289, EC 2.7.7.9). Catalysed by UTP--glucose-1-phosphate uridylyltransferase: galU (KGD84_04200).

dTDP-L-Rha biosynthesis, Glc-1P => dTDP-L-Rha (module M00793, partly present):
Step 1: D-Glucose 1-phosphate => dTDP-glucose. dTTP + D-Glucose 1-phosphate <=> Diphosphate + dTDP-glucose (R02328, EC 2.7.7.24). Catalysed by glucose-1-phosphate thymidylyltransferase: rfbA (KGD84_13370).
Step 2: dTDP-glucose => dTDP-4-oxo-6-deoxy-D-glucose. dTDP-glucose <=> dTDP-4-oxo-6-deoxy-D-glucose + H2O (R06513, EC 4.2.1.46). Catalysed by dTDP-glucose 4,6-dehydratase: rfbB (KGD84_13440), KGD84_17745.
Step 3: dTDP-4-oxo-6-deoxy-D-glucose => dTDP-4-dehydro-beta-L-rhamnose. Reaction R06514.
Step 4: dTDP-4-dehydro-beta-L-rhamnose => dTDP-L-rhamnose. dTDP-L-rhamnose + NADP+ <=> dTDP-4-dehydro-beta-L-rhamnose + NADPH + H+ (R02777, EC 1.1.1.133). Catalysed by dTDP-4-dehydrorhamnose reductase: KGD84_15065.

dTDP-D-desosamine biosynthesis (module M00797, partly present):
Step 1: dTDP-4-oxo-6-deoxy-D-glucose => dTDP-4-amino-4,6-dideoxy-D-glucose. Reaction R02773.
Step 2: dTDP-4-amino-4,6-dideoxy-D-glucose => dTDP-3-oxo-4,6-dideoxy-D-glucose. Reaction R08583.
Step 3: dTDP-3-oxo-4,6-dideoxy-D-glucose => dTDP-3-amino-3,4,6-trideoxy-D-glucose. dTDP-3-oxo-4,6-dideoxy-D-glucose + L-Glutamate <=> dTDP-3-amino-3,4,6-trideoxy-D-glucose + 2-Oxoglutarate (R06426, EC 2.6.1.106). Catalysed by dTDP-3-amino-2,3,6-trideoxy-4-keto-D-glucose/dTDP-3-amino-3,4,6-trideoxy-alpha-D-glucose/dTDP-2,6-dideoxy-D-kanosamine transaminase: KGD84_13445.
Step 4: dTDP-3-amino-3,4,6-trideoxy-D-glucose => dTDP-D-desosamine. dTDP-3-amino-3,4,6-trideoxy-D-glucose + 2 S-Adenosyl-L-methionine <=> dTDP-D-desosamine + 2 S-Adenosyl-L-homocysteine (R06427, EC 2.1.1.234). Catalysed by dTDP-3-amino-3,4,6-trideoxy-alpha-D-glucopyranose N,N-dimethyltransferase: KGD84_13460.

dTDP-D-angolosamine biosynthesis (module M00803, partly present):
Step 1: dTDP-4-oxo-6-deoxy-D-glucose => dTDP-3,4-dioxo-2,6-dideoxy-D-glucose. dTDP-4-oxo-6-deoxy-D-glucose <=> dTDP-3,4-dioxo-2,6-dideoxy-D-glucose + H2O (R05518, EC 4.2.1.159). Catalysed by dTDP-4-dehydro-6-deoxy-alpha-D-glucopyranose 2,3-dehydratase: KGD84_13375.
Step 2: dTDP-3,4-dioxo-2,6-dideoxy-D-glucose => dTDP-3-oxo-2,6-dideoxy-D-glucose. Reaction R08927.
Step 3: dTDP-3-oxo-2,6-dideoxy-D-glucose <=> dTDP-2,6-dideoxy-D-kanosamine (R08928). Catalysed by dTDP-3-amino-2,3,6-trideoxy-4-keto-D-glucose/dTDP-3-amino-3,4,6-trideoxy-alpha-D-glucose/dTDP-2,6-dideoxy-D-kanosamine transaminase: KGD84_13445.
Step 4: dTDP-2,6-dideoxy-D-kanosamine => dTDP-D-angolosamine. Reaction R08929.

Further reactions:
* N-Acetyl-D-mannosamine 6-phosphate => N-Acetylneuraminate 9-phosphate. N-Acetylneuraminate 9-phosphate + Orthophosphate <=> N-Acetyl-D-mannosamine 6-phosphate + Phosphoenolpyruvate + H2O (R04435, EC 2.5.1.56). Catalysed by N-acetylneuraminate synthase: KGD84_27950.
* Sedoheptulose 7-phosphate <=> D-glycero-beta-D-manno-Heptose 7-phosphate (R05645, EC 5.3.1.28). Catalysed by D-sedoheptulose 7-phosphate isomerase: KGD84_17760.
* D-glycero-beta-D-manno-Heptose 1-phosphate => ADP-D-glycero-beta-D-manno-heptose. ATP + D-glycero-beta-D-manno-Heptose 1-phosphate <=> Diphosphate + ADP-D-glycero-beta-D-manno-heptose (R05644, EC 2.7.7.70). Catalysed by D-glycero-beta-D-manno-heptose 1-phosphate adenylyltransferase: KGD84_07910.
* dTDP-3,4-dioxo-2,6-dideoxy-D-glucose => dTDP-3-amino-2,3,6-trideoxy-4-keto-D-glucose. dTDP-3,4-dioxo-2,6-dideoxy-D-glucose + L-Glutamate <=> dTDP-3-amino-2,3,6-trideoxy-4-keto-D-glucose + 2-Oxoglutarate (R06631, EC 2.6.1.-). Catalysed by dTDP-3-amino-2,3,6-trideoxy-4-keto-D-glucose/dTDP-3-amino-3,4,6-trideoxy-alpha-D-glucose/dTDP-2,6-dideoxy-D-kanosamine transaminase: KGD84_13445.
* UDP-N-acetyl-alpha-D-glucosamine => UDP-N-acetyl-2-amino-2-deoxy-D-glucuronate. UDP-N-acetyl-alpha-D-glucosamine + 2 NAD+ + H2O <=> UDP-N-acetyl-2-amino-2-deoxy-D-glucuronate + 2 NADH + 2 H+ (R00421, EC 1.1.1.136). Catalysed by UDP-N-acetyl-D-glucosamine dehydrogenase: KGD84_05200.
* Sedoheptulose 7-phosphate <=> D-glycero-alpha-D-manno-Heptose 7-phosphate (R09769, EC 5.3.1.28). Catalysed by D-sedoheptulose 7-phosphate isomerase: KGD84_17760.
* N-Acetyl-D-mannosamine => N-Acetylneuraminate. N-Acetylneuraminate + Orthophosphate <=> N-Acetyl-D-mannosamine + Phosphoenolpyruvate + H2O (R01804, EC 2.5.1.56). Catalysed by N-acetylneuraminate synthase: KGD84_27950.
* UDP-glucose => UDP-glucuronate. UDP-glucose + H2O + 2 NAD+ <=> UDP-glucuronate + 2 NADH + 2 H+ (R00286, EC 1.1.1.22). Catalysed by UDPglucose 6-dehydrogenase: KGD84_05105.
* UDP-N-acetyl-alpha-D-glucosamine <=> UDP-N-acetyl-D-mannosamine (R00420, EC 5.1.3.14). Catalysed by UDP-N-acetylglucosamine 2-epimerase (non-hydrolysing): wecB (KGD84_05210).
* UDP-glucose <=> UDP-alpha-D-galactose (R00291, EC 5.1.3.2). Catalysed by UDP-glucose 4-epimerase: KGD84_01265, KGD84_02875, galE (KGD84_04520).
* alpha-D-Glucose 6-phosphate <=> D-Fructose 6-phosphate (R13199, EC 5.3.1.9). Catalysed by glucose-6-phosphate isomerase: pgi (KGD84_12200).
* D-Fructose => D-Fructose 6-phosphate. ATP + D-Fructose <=> ADP + D-Fructose 6-phosphate (R00760, EC 2.7.1.4). Catalysed by fructokinase: KGD84_30600.

Modules complete in this genome:
* UDP-Gal biosynthesis, Gal => UDP-Gal (M00554)
* UDP-GlcNAc biosynthesis, prokaryotes, Fru-6P => UDP-GlcNAc (M00909)
* UDP-MurNAc biosynthesis, Fru-6P => UDP-MurNAc (M00995)
* GDP-Man biosynthesis, Fru-6P => GDP-Man (M01000)
